# Cardiolipin Biosynthesis CL(a-15:0/18:0/20:0/a-25:0) (SMP0239779)

Organism: Homo sapiens
Category: Metabolite Pathway / Metabolic

## Description
Cardiolipin (CL) is an important component of the inner mitochondrial membrane where it constitutes about 20% of the total lipid composition. It is essential for the optimal function of numerous enzymes that are involved in mitochondrial energy metabolism (Wikipedia). Cardiolipin biosynthesis occurs mainly in the mitochondria, but there also exists an alternative synthesis route for CDP-diacylglycerol that takes place in the endoplasmic reticulum. This second route may supplement this pathway. All membrane-localized enzymes are coloured dark green in the image. First, dihydroxyacetone phosphate (or glycerone phosphate) from glycolysis is used by the cytosolic enzyme glycerol-3-phosphate dehydrogenase [NAD(+)] to synthesize sn-glycerol 3-phosphate. Second, the mitochondrial outer membrane enzyme glycerol-3-phosphate acyltransferase esterifies an acyl-group to the sn-1 position of sn-glycerol 3-phosphate to form 1-acyl-sn-glycerol 3-phosphate (lysophosphatidic acid or LPA). Third, the enzyme 1-acyl-sn-glycerol-3-phosphate acyltransferase converts LPA into phosphatidic acid (PA or 1,2-diacyl-sn-glycerol 3-phosphate) by esterifying an acyl-group to the sn-2 position of the glycerol backbone. PA is then transferred to the inner mitochondrial membrane to continue cardiolipin synthesis. Fourth, magnesium-dependent phosphatidate cytidylyltransferase catalyzes the conversion of PA into CDP-diacylglycerol. Fifth, CDP-diacylglycerol--glycerol-3-phosphate 3-phosphatidyltransferase synthesizes phosphatidylglycerophosphate (PGP). Sixth, phosphatidylglycerophosphatase and protein-tyrosine phosphatase dephosphorylates PGP to form phosphatidylglycerol (PG). Last, cardiolipin synthase catalyzes the synthesis of cardiolipin by transferring a phosphatidyl group from a second CDP-diacylglycerol to PG. It requires a divalent metal cation cofactor.

## Reactions among these elements
1. Dihydroxyacetone phosphate + NADH => Glycerol 3-phosphate + NAD; catalysed by Glycerol-3-phosphate dehydrogenase [NAD(+)], cytoplasmic (GPD1)

## Proteins
Glycerol-3-phosphate dehydrogenase [NAD(+)], cytoplasmic (GPD1, P21695); 1-Acyl-sn-glycerol-3-phosphate acyltransferase epsilon (AGPAT5, Q9NUQ2); Phosphatidate cytidylyltransferase 2 (CDS2, O95674); CDP-diacylglycerol--glycerol-3-phosphate 3-phosphatidyltransferase, mitochondrial (PGS1, Q32NB8); Phosphatidylglycerophosphatase and protein-tyrosine phosphatase 1 (PTPMT1, Q8WUK0); Cardiolipin synthase (CRLS1, Q9UJA2); Glycerol-3-phosphate acyltransferase

## Genes in the diagram
GPAM

## Metabolites
Anteisopentadecanoyl-CoA; Coenzyme A; Cytidine monophosphate; Cytidine triphosphate; Dihydroxyacetone phosphate; Glycerol 3-phosphate; Hydrogen Ion; NAD; NADH; PG(16:0/16:0); Phosphate; Pyrophosphate; Stearoyl-CoA; Water

## References
PMID 16678169, PMID 21173190, PMID 22409430, PMID 18238778, PMID 16460752, PMID 24549054, PMID 7772607, PMID 14702039, PMID 17974005